# Mismatch repair - Chlamydia trachomatis B/Jali20/OT
KEGG pathway ctj03430
Organism: Chlamydia trachomatis B/Jali20/OT (Prokaryotes > Bacteria > Chlamydiota > Chlamydia)
The steps and any description are KEGG's general ones. This genome's genes are matched to them by orthology.
Class: Genetic Information Processing > Replication and repair

Genes
  mutS (JALI_7971): DNA mismatch repair protein [K03555]
  mutL (JALI_5781): DNA mismatch repair protein [K03572]
  uvrD (JALI_6121): DNA helicase [K03657; EC 5.6.2.4]
  xseA (JALI_3251): exodeoxyribonuclease VII large subunit [K03601; EC 3.1.11.6]
  xseB (JALI_3261): exodeoxyribonuclease VII small subunit [K03602; EC 3.1.11.6]
  recJ (JALI_4491): single-stranded-DNA-specific exonuclease [K07462; EC 3.1.-.-]
  ssb (JALI_0441): single-strand DNA binding protein [K03111]
  dnaE (JALI_5481): DNA polymerase III alpha subunit [K02337; EC 2.7.7.7]
  dnaN (JALI_0741): DNA polymerase III, beta chain [K02338; EC 2.7.7.7]
  dnaX (JALI_1811): DNA polymerase III subunit gamma/tau [K02343; EC 2.7.7.7]
  dnaX (JALI_3311): DNA polymerase III subunit gamma/tau [K02343; EC 2.7.7.7]
  JALI_0461: conserved hypothetical protein [K02340; EC 2.7.7.7]
  dnaQ (JALI_2561): DNA polymerase III, epsilon chain [K02342; EC 2.7.7.7]
  dnaQ2 (JALI_5391): DNA polymerase III, epsilon chain [K02342; EC 2.7.7.7]
  dnlJ (JALI_1451): NAD-dependent DNA ligase [K01972; EC 6.5.1.2]
